blankName (saracardoso/Metabolic_Models): Cysteine and methionine metabolism
Organism: Homo sapiens
40 reactions and 39 genes.

1. MAR03877, EC 3.3.1.1
   H2O + SAH -> adenosine + homocysteine  (cytosol)
   Genes: AHCY or AHCYL2 or AHCYL1
   Evidence: PMID 8093102 Closed in the default model.

2. MAR03879, EC 4.2.1.22
   homocysteine + serine -> H2O + L-cystathionine  (cytosol)
   Genes: CBS
   Evidence: PMID 681363 Closed in the default model.

3. MAR03881, EC 4.4.1.1
   H2O + L-cystathionine -> 2-oxobutyrate + cysteine + H+ + NH3  (cytosol)
   Genes: CTH
   Evidence: PMID 10212249, 629532

4. MAR03912, EC 2.6.1.1, 2.6.1.3
   AKG + cysteine <-> glutamate + mercaptopyruvate  (cytosol)
   Genes: GOT1 or GOT2
   Evidence: PMID 7426616, 7719646

5. MAR05391, EC 2.6.1.5
   4-methylthio-2-oxobutanoic acid + glutamate -> AKG + methionine  (cytosol)
   Genes: TAT

6. MAR08066, EC 2.6.1.1, 2.6.1.3
   3-sulfopyruvate + glutamate <-> AKG + L-cysteate  (cytosol)
   Genes: GOT1 or GOT2

7. MAR03875, EC 2.5.1.6
   ATP + H2O + methionine -> Pi + PPi + SAM  (cytosol)
   Genes: MAT2B or MAT1A or MAT2A
   Evidence: PMID 7213623 Closed in the default model.

8. MAR05390, EC 1.4.3.2
   H2O + methionine + O2 -> 4-methylthio-2-oxobutanoic acid + H+ + H2O2 + NH3  (cytosol)
   Genes: IL4I1 Closed in the default model.

9. Methionine Transaminase (MAR09953), EC 3.1.1.3
   methionine + pyruvate -> alanine + 4-Methyl-Thio-Oxo-Butyrate  (cytosol)
   Evidence: PMID 1770796, 3689352, 7848263, 619045 Closed in the default model.

10. Methionine Decarboxylase (MAR09954), EC 3.1.1.3
   H+ + 4-Methyl-Thio-Oxo-Butyrate -> CO2 + 3-Methyl-Thio-Propionate  (cytosol)
   Evidence: PMID 100496, 619045 Closed in the default model.

11. MAR03928, EC 2.8.1.2
   H+ + mercaptopyruvate + sulfite -> H2S2O3 + pyruvate  (cytosol)
   Genes: MPST or TST
   Evidence: PMID 1953758, 851908 Closed in the default model.

12. L-Cysteine L-Homocysteine-Lyase (Deaminating) (MAR02027), EC 4.4.1.1
   cysteine + H2O <-> H+ + H2S + NH4+ + pyruvate  (cytosol)
   Genes: CTH
   Evidence: PMID 10212249, 629532

13. MAR04323, EC 4.2.1.22
   H+ + H2S + serine -> cysteine + H2O  (cytosol)
   Genes: CBS
   Evidence: PMID 681363 Closed in the default model.

14. MAR03995, EC 1.8.1.9
   cystine + H+ + NADPH <-> 2 cysteine + NADP+  (cytosol)
   Genes: ATG9B or TXNRD2 or TXNRD3 or TXNRD1
   Evidence: PMID 18042542

15. MAR04302, EC 4.4.1.1, 4.4.1.8
   cysteine + H2O -> 2 H+ + H2S + NH3 + pyruvate  (cytosol)
   Genes: CTH
   Evidence: PMID 10212249, 629532

16. MAR08685
   3-mercaptolactate + cysteine + NAD+ -> 3-mercaptolactate-cysteine-disulfide + H+ + NADH  (cytosol) Closed in the default model.

17. Formation of Sulfocysteine (MAR08993)
   cysteine + H+ + sulfite -> S-Sulfo-L-Cysteine  (cytosol)
   Evidence: PMID 2621485 Closed in the default model.

18. MAR06515, EC 2.8.1.2
   mercaptopyruvate + sulfite -> pyruvate + thiosulfate  (cytosol)
   Genes: MPST or TST

19. MAR06518, EC 2.8.1.2
   hydrogen-cyanide + mercaptopyruvate -> H+ + pyruvate + thiocyanate  (cytosol)
   Genes: MPST or TST

20. MAR03917, EC 2.1.1.13
   5-methyl-THF + homocysteine -> H+ + methionine + THF  (cytosol)
   Genes: MTR
   Evidence: PMID 7961628, 9013615

21. MAR03920, EC 3.1.1.2
   H2O + homocysteine-thiolactone <-> H+ + homocysteine  (cytosol)
   Genes: PON1 or PON3 or PON2
   Evidence: PMID 12234471, 11226414

22. Formation of Homocystine (MAR11299)
   2 GSH + L-Homocystine <-> GSSG + 2 homocysteine  (cytosol)
   Evidence: PMID 6808450, 24302617

23. MAR03919, EC 3.5.1.14
   H2O + N-acetylmethionine -> acetate + methionine  (cytosol)
   Genes: ABHD14A-ACY1 or ACY1
   Evidence: PMID 9518469 Closed in the default model.

24. MAR03996, EC 1.8.1.6
   cystine + H+ + NADH -> 2 cysteine + NAD+  (cytosol) Closed in the default model.

25. MAR05381
   PAPS + thioredoxin -> 2 H+ + oxidized thioredoxin + PAP + sulfite  (cytosol)
   Genes: SULT1A3

26. MAR05385, EC 5.3.1.23
   methylthioribose-1p -> S-methyl-5-thio-D-ribulose-1-phosphate  (cytosol)
   Genes: MRI1

27. MAR05386, EC 4.2.1.109
   S-methyl-5-thio-D-ribulose-1-phosphate -> 2,3-diketo-5-methylthiopentyl-1-phosphate + H2O  (cytosol)
   Genes: APIP

28. Acireductone Synthase (MAR05387), EC 3.1.3.77
   2,3-diketo-5-methylthiopentyl-1-phosphate + H2O -> 1,2-dihydroxy-5-(methylthio)pent-1-en-3-one + Pi  (cytosol)
   Genes: ENOPH1
   Evidence: PMID 21749716

29. Acireductone Dixoygenase 1 (MAR05389), EC 1.13.11.54
   1,2-dihydroxy-5-(methylthio)pent-1-en-3-one + O2 -> 4-methylthio-2-oxobutanoic acid + formate + 2 H+  (cytosol)
   Genes: ADI1
   Evidence: PMID 21749716

30. MAR05418, EC 2.3.1.1
   CoA + H+ + N-acetylmethionine -> acetyl-CoA + methionine  (mitochondria)
   Genes: NAGS
   Evidence: PMID 12594532, 12459178 Closed in the default model.

31. MAR05419, EC 2.3.1.1
   CoA + H+ + N-acetyl-L-cysteine <-> acetyl-CoA + cysteine  (mitochondria)
   Genes: NAGS
   Evidence: PMID 8898873, 7126172

32. MAR06519, EC 1.1.1.27
   3-mercaptolactate + NAD+ -> H+ + mercaptopyruvate + NADH  (cytosol)
   Genes: LDHB or UEVLD or LDHC or LDHAL6A or LDHAL6B Closed in the default model.

33. MAR06520, EC 2.8.1.1
   hydrogen-cyanide + thiosulfate -> H+ + sulfite + thiocyanate  (mitochondria)
   Genes: MPST or TST
   Evidence: PMID 1953758, 9070219 Closed in the default model.

34. MAR04189, EC 1.8.3.1
   H2O + O2 + sulfite -> H2O2 + sulfate  (mitochondria)
   Genes: SUOX
   Evidence: PMID 12763039, 16475804, 17459792 Closed in the default model.

35. MAR08062
   dehydroalanine + NADPH + PAPS -> L-cysteate + NADP+ + PAP  (cytosol)
   Genes: SULT1A3 Closed in the default model.

36. MAR08068, EC 1.1.1.37
   (S)-3-sulfolactate + NAD+ <-> 3-sulfopyruvate + H+ + NADH  (cytosol)
   Genes: MDH1 or MDH1B

37. MAR08069, EC 1.1.1.37
   (S)-3-sulfolactate + NAD+ <-> 3-sulfopyruvate + H+ + NADH  (mitochondria)
   Genes: MDH2

38. MAR08067, EC 2.6.1.1, 2.6.1.3
   3-sulfopyruvate + glutamate <-> AKG + L-cysteate  (mitochondria)
   Genes: GOT2

39. MAR08682
   cystine + 2 GSH -> 2 cysteine + GSSG  (cytosol) Closed in the default model.

40. Hypotaurine Oxidase, Extracellular (MAR08974)
   O2 + 2 hypotaurine -> 2 taurine  (extracellular) Closed in the default model.

Genes: MAT2B, MAT1A, MAT2A, AHCY, AHCYL2, AHCYL1, CBS, CTH, GOT1, GOT2, MTR, ABHD14A-ACY1, ACY1, PON1, PON3, PON2, MPST, TST, ATG9B, TXNRD2, TXNRD3, TXNRD1, SUOX, SULT1A3, MRI1, APIP, ENOPH1, ADI1, IL4I1, TAT, NAGS, LDHB, UEVLD, LDHC, LDHAL6A, LDHAL6B, MDH1, MDH1B, MDH2